Glycerophospholipid metabolism in Arabidopsis thaliana
Subsystem of AraGEM (desmondlun/MOST), a genome-scale metabolic model of Arabidopsis thaliana. It holds 28 reactions and 23 genes.

reaction | equation | compartment | EC | gene rule | PMID
R01030_c: glycerophosphoryl diester phosphodiesterase family protein | sn-glycero-3-Phosphocholine + H2O_c → Choline + sn-Glycerol 3-phosphate | cytosol | 3.1.4.2 | - | -
R01021_c: ATP:choline phosphotransferase | ATP_c + Choline ⇌ ADP_c + Choline phosphate | cytosol | 2.7.1.32 | - | -
R01890_c: CTP:choline-phosphate cytidylyltransferase | CTP_c + Choline phosphate → Pyrophosphate_c + CDP-choline | cytosol | 2.7.7.15 | CCT1 [AT2G32260] | -
R01321_c: diacylglycerol cholinephosphotransferase | CDP-choline + 1,2-Diacyl-sn-glycerol → CMP + Phosphatidylcholine | cytosol | 2.7.8.2 | - | -
R01310_c: phospholipase D alpha 2 / PLD alpha 2 (PLDALPHA2) (PLD2) / choline phosphatase 2 | Phosphatidylcholine + H2O_c → Phosphatidate + Choline | cytosol | 3.1.4.4 | PLDEPSILON [AT1G55180] or PLDBETA1 [AT2G42010] or PLDP2 [AT3G05630] or PLDALPHA1 [AT3G15730] or PLDGAMMA3 [AT4G11840] or PLDGAMMA1 [AT4G11850] or PLDALPHA3 [AT5G25370] | -
R01799_c: phosphatidate cytidylyltransferase / CDP-diglyceride synthetase (CDS1) | CTP_c + Phosphatidate → Pyrophosphate_c + CDP-diacylglycerol | cytosol | 2.7.7.41 | CDS1 [AT1G62430] or AT4G26770 | -
R01801_c: phosphatidylglycerolphosphate synthase (PGS1) | CDP-diacylglycerol + sn-Glycerol 3-phosphate → CMP + Phosphatidylglycerophosphate | cytosol | 2.7.8.5 | PGP1 [AT2G39290] or PGPS2 [AT3G55030] | -
R02029_c: Phosphatidylglycerophosphate phosphohydrolase | Phosphatidylglycerophosphate + H2O_c ⇌ Phosphatidylglycerol + Orthophosphate_c | cytosol | 3.1.3.27 | - | -
R02239_c: phosphatidate phosphatase | Phosphatidate + H2O_c ⇌ 1,2-Diacyl-sn-glycerol + Orthophosphate_c | cytosol | 3.1.3.4 | - | -
R02057_c: aminoalcoholphosphotransferase (AAPT1) | CDP-ethanolamine + 1,2-Diacyl-sn-glycerol → CMP + Phosphatidylethanolamine | cytosol | 2.7.8.1 | AAPT1 [AT1G13560] | -
R02051_c: phospholipase D alpha 2 / PLD alpha 2 (PLDALPHA2) (PLD2) / choline phosphatase 2 | Phosphatidylethanolamine + H2O_c → Ethanolamine + Phosphatidate | cytosol | 3.1.4.4 | PLDEPSILON [AT1G55180] or PLDBETA1 [AT2G42010] or PLDP2 [AT3G05630] or PLDALPHA1 [AT3G15730] or PLDGAMMA3 [AT4G11840] or PLDGAMMA1 [AT4G11850] or PLDALPHA3 [AT5G25370] | -
R01468_c: ATP:ethanolamine O-phosphotransferase | ATP_c + Ethanolamine → ADP_c + Ethanolamine phosphate | cytosol | 2.7.1.82 | - | -
R02037_c: phosphoethanolamine N-methyltransferase 2, putative (NMT2) | S-Adenosyl-L-methionine + Ethanolamine phosphate → S-Adenosyl-L-homocysteine + N-Methylethanolamine phosphate | cytosol | 2.1.1.103 | - | -
R06868_c: phosphoethanolamine N-methyltransferase 2, putative (NMT2) | S-Adenosyl-L-methionine + N-Methylethanolamine phosphate → S-Adenosyl-L-homocysteine + Phosphodimethylethanolamine | cytosol | 2.1.1.103 | - | -
R06869_c: phosphoethanolamine N-methyltransferase 2, putative (NMT2) | S-Adenosyl-L-methionine + Phosphodimethylethanolamine → S-Adenosyl-L-homocysteine + Choline phosphate | cytosol | 2.1.1.103 | - | -
R02038_c: ethanolamine-phosphate cytidylyltransferase, putative / phosphorylethanolamine transferase, putative / CTP:phosphoethanolamine cytidylyltransferase, putative | CTP_c + Ethanolamine phosphate → Pyrophosphate_c + CDP-ethanolamine | cytosol | 2.7.7.14 | PECT1 [AT2G38670] | -
R07376_c: phosphatidyl serine synthase family protein | Phosphatidylethanolamine + L-Serine_c → Phosphatidylserine + Ethanolamine | cytosol | - | - | -
R02055_c: phosphatidylserine decarboxylase | Phosphatidylserine → Phosphatidylethanolamine + CO2_c | cytosol | 4.1.1.65 | PSD1 [AT4G16700] | -
R02240_c: diacylglycerol kinase (ATDGK1) | ATP_c + 1,2-Diacyl-sn-glycerol → ADP_c + Phosphatidate | cytosol | 2.7.1.107 | DGK1 [AT5G07920] or DGK2 [AT5G63770] | -
R01802_c: CDP-diacylglycerol--inositol 3-phosphatidyltransferase / phosphatidylinositol synthase (PIS1) | CDP-diacylglycerol + myo-Inositol → CMP + 1-Phosphatidyl-D-myo-inositol | cytosol | 2.7.8.11 | PIS1 [AT1G68000] or PIS2 [AT4G38570] | -
R07377_c: phosphatidylserine synthase 1 | Phosphatidylcholine + L-Serine_c → Phosphatidylserine + Choline | cytosol | 2.7.8.- | - | -
R00842_c: dihydroxyacetone 3-phosphate reductase (dhaprd) | sn-Glycerol 3-phosphate + NAD+ ⇌ Glycerone phosphate_c + NADH + H+_c | cytosol | 1.1.1.94 | - | -
R00848_c: glycerol-3-phosphate dehydrogenase, putative | sn-Glycerol 3-phosphate + FAD ⇌ Glycerone phosphate_c + FADH2 | cytosol | 1.1.99.5 | SDP6 [AT3G10370] | -
R02756_c: short-chain dehydrogenase/reductase family protein | Acylglycerone phosphate + NADPH + H+_c → 1-Acyl-sn-glycerol 3-phosphate + NADP+ | cytosol | 1.1.1.101 | AT5G10050 | -
R02241_c: phospholipid/glycerol acyltransferase family protein | 1-Acyl-sn-glycerol 3-phosphate + Acyl-CoA → Phosphatidate + CoA_c | cytosol | 2.3.1.51 | ATS2 [AT4G30580] | -
R00851_c: glycerol-3-phosphate acyltransferase, chloroplast (ATS1) | sn-Glycerol 3-phosphate + Acyl-CoA → 1-Acyl-sn-glycerol 3-phosphate + CoA_c | cytosol | 2.3.1.15 | - | -
R06872_c: branched chain alpha-keto acid dehydrogenase E2 subunit (din3) | sn-Glycerol 3-phosphate + Acyl-CoA → 2-Acyl-sn-glycerol 3-phosphate + CoA_c | cytosol | 2.3.1.- | CTF7 [AT4G31400] | -
R01470_c: glycerophosphoryl diester phosphodiesterase family protein | sn-glycero-3-Phosphoethanolamine + H2O_c → Ethanolamine + sn-Glycerol 3-phosphate | cytosol | 3.1.4.2 | - | -

Genes: SDP6, PLDEPSILON, PLDBETA1, PLDP2, PLDALPHA1, PLDGAMMA3, PLDGAMMA1, PLDALPHA3, CDS1, AT4G26770, PGP1, PGPS2, PIS1, PIS2, PECT1, PSD1, AAPT1, DGK1, DGK2, ATS2, AT5G10050, CTF7, CCT1